Arginine and proline metabolism in Bacillus subtilis subsp. subtilis str. 168
Subsystem of KBase model GCF_000009045.1, a genome-scale metabolic model of Bacillus subtilis subsp. subtilis str. 168. It holds 26 reactions and 31 genes.
The model file names no subsystems; reactions are grouped by the subsystem or pathway that their identifiers have in BiGG, VMH, KEGG or MetaCyc, so a group may be only a fragment of its pathway.

1. Proline dehydrogenase, EC 1.5.99.8
   FAD + L-Proline ⇌ FADH2 + 1-Pyrroline-5-carboxylate  (cytosol)
   Genes: putB and putM

2. L-Proline:NADP+ 5-oxidoreductase, EC 1.5.1.2
   NADP + L-Proline ⇌ NADPH + 2 H+ + 1-Pyrroline-5-carboxylate  (cytosol)
   Genes: proCC or (proI and proH) or comER

3. L-Proline:NAD+ 5-oxidoreductase, EC 1.5.1.2
   NAD + L-Proline ⇌ NADH + 2 H+ + 1-Pyrroline-5-carboxylate  (cytosol)
   Genes: proCC or (proI and proH)

4. N2-Acetyl-L-ornithine:2-oxoglutarate aminotransferase, EC 2.6.1.11
   2-Oxoglutarate + N-Acetylornithine ⇌ L-Glutamate + 2-Acetamido-5-oxopentanoate  (cytosol)
   Genes: argD

5. ATP:L-glutamate 5-phosphotransferase, EC 2.7.2.11
   ATP + L-Glutamate ⇌ ADP + L-Glutamyl 5-phosphate  (cytosol)
   Genes: proB and proJ

6. L-glutamate-5-semialdehyde:NADP+ 5-oxidoreductase (phosphorylating), EC 1.2.1.41
   NADPH + H+ + L-Glutamyl 5-phosphate → NADP + Phosphate + L-Glutamate5-semialdehyde  (cytosol)
   Genes: proA

7. L-glutamate 5-semialdehyde dehydratase (spontaneous)
   L-Glutamate5-semialdehyde → H2O + H+ + 1-Pyrroline-5-carboxylate  (cytosol)

8. L-Ornithine:2-oxo-acid aminotransferase, EC 2.6.1.13
   2-Oxoglutarate + Ornithine ⇌ L-Glutamate + L-Glutamate5-semialdehyde  (cytosol)
   Genes: rocD

9. Acetyl-CoA:L-glutamate N-acetyltransferase, EC 2.3.1.1
   Acetyl-CoA + L-Glutamate → CoA + H+ + N-Acetyl-L-glutamate  (cytosol)
   Genes: argJ

10. N2-Acetyl-L-ornithine:L-glutamate N-acetyltransferase, EC 2.3.1.35
   L-Glutamate + N-Acetylornithine ⇌ Ornithine + N-Acetyl-L-glutamate  (cytosol)
   Genes: argJ

11. N2-Acetyl-L-ornithine amidohydrolase, EC 3.5.1.14, 3.5.1.16
   H2O + N-Acetylornithine ⇌ Acetate + Ornithine  (cytosol)
   Genes: yodQ and thiQ

12. Carbamoyl-phosphate:L-ornithine carbamoyltransferase, EC 2.1.3.3
   Ornithine + Carbamoylphosphate → Phosphate + H+ + Citrulline  (cytosol)
   Genes: argF

13. ATP:N-acetyl-L-glutamate 5-phosphotransferase, EC 2.7.2.8
   ATP + N-Acetyl-L-glutamate ⇌ ADP + n-acetylglutamyl-phosphate  (cytosol)
   Genes: argB

14. N-acetyl-L-glutamate-5-semialdehyde:NADP+ 5-oxidoreductase (phosphrylating), EC 1.2.1.38
   NADPH + H+ + n-acetylglutamyl-phosphate → NADP + Phosphate + 2-Acetamido-5-oxopentanoate  (cytosol)
   Genes: argC

15. L-Glutamate 5-semialdehyde:NAD+ oxidoreductase, EC 1.2.1.88, 1.5.1.12
   H2O + NAD + L-Glutamate5-semialdehyde → NADH + L-Glutamate + 2 H+  (cytosol)
   Genes: rocA and putC

16. 4-Guanidinobutanamide amidohydrolase, EC 3.5.1.4
   H2O + 4-Guanidinobutanamide → NH3 + 4-Guanidinobutanoate  (cytosol)
   Genes: mtnU

17. L-arginine carboxy-lyase (agmatine-forming), EC 4.1.1.19
   L-Arginine + H+ → CO2 + Agmatine  (cytosol)
   Genes: speA

18. Agmatine amidinohydrolase, EC 3.5.3.11
   H2O + Agmatine → Urea + Putrescine  (cytosol)
   Genes: speB

19. L-Arginine amidinohydrolase, EC 3.5.3.1
   H2O + L-Arginine → Ornithine + Urea  (cytosol)
   Genes: argI

20. trans-4-Hydroxy-L-proline:(acceptor) oxidoreductase, EC 1.5.-.-
   FAD + trans-4-Hydroxy-L-proline ⇌ FADH2 + 3-Hydroxy-L-1-pyrroline-5-carboxylate  (cytosol)
   Genes: putB and putM

21. trans-4-Hydroxy-L-proline:NADP+ 5-oxidoreductase, EC 1.5.1.2
   NADP + trans-4-Hydroxy-L-proline ⇌ NADPH + 2 H+ + 3-Hydroxy-L-1-pyrroline-5-carboxylate  (cytosol)
   Genes: proCC

22. trans-4-Hydroxy-L-proline:NAD+ 5-oxidoreductase, EC 1.5.1.2
   NAD + trans-4-Hydroxy-L-proline ⇌ NADH + 2 H+ + 3-Hydroxy-L-1-pyrroline-5-carboxylate  (cytosol)
   Genes: proCC

23. 4-Aminobutyraldehyde:NAD+ oxidoreductase, EC 1.2.1.3
   H2O + NADP + 4-Aminobutanal → NADPH + 2 H+ + GABA  (cytosol)
   Genes: aldX and dhaS and vdhT and aldY and ywdH

24. 4-aminobutanal:NAD+ 1-oxidoreductase, EC 1.2.1.-, 1.2.1.19, 1.2.1.3
   H2O + NAD + 4-Aminobutanal → NADH + 2 H+ + GABA  (cytosol)
   Genes: aldX and dhaS and vdhT and aldY and ywdH

25. Urea-1-carboxylate amidohydrolase, EC 3.5.1.54
   H2O + 3 H+ + Allophanate → 2 CO2 + 2 NH3  (cytosol)
   Genes: pxpB and pxpC

26. L-Arginine,NADPH:oxygen oxidoreductase (N-(omega)-hydroxyarginine-forming), EC 1.14.13.39
   NADPH + O2 + L-Arginine + H+ → H2O + NADP + N-(omega)-Hydroxyarginine  (cytosol)
   Genes: nosA